Inorganic Ion Transport and Metabolism in an organism or community that the file does not name
Subsystem of W296_S350.asm1 (Gibbons-Lab/2023_cdiff_venturelli), a genome-scale metabolic model of an organism or community that the file does not name. It holds 13 reactions and 7 genes.
The model file names no subsystems; reactions are grouped by the subsystem or pathway that their identifiers have in BiGG, VMH, KEGG or MetaCyc, so a group may be only a fragment of its pathway.

1. FMNH2-dependent monooxygenase (methanesulfonate), EC 1.14.14.34, 1.14.14.5
   Reduced FMN + Methanesulfonate + O2 => Formaldehyde + FMN C17H19N4O9P + H2O + H+ + Sulfite  (cytosol)

2. Iron (+2) transport in via permease (no H+)
   Fe2+ [periplasm] => Fe2+ [cytosol]

3. Hydrogen sulfide oxidation
   Hydrogen sulfide + 2 O2 => 2 H+ + Sulfate  (cytosol)
   Genes: none (spontaneous)

4. Potassium ABC transporter (periplasm), EC 3.6.3.10, 3.6.3.12
   ATP [cytosol] + H2O [cytosol] + Potassium [periplasm] => ADP [cytosol] + H+ [cytosol] + Potassium [cytosol] + Phosphate [cytosol]
   Genes: W296_S350_k141_50_9

5. Nitrious oxide transport (diffusion)
   Nitrous oxide [periplasm] <=> Nitrous oxide [cytosol]
   Genes: none (spontaneous)

6. Ammonia reversible transport (periplasm)
   Ammonium [periplasm] <=> Ammonium [cytosol]
   Genes: none (spontaneous)

7. Nickel transport via ABC system (uptake, periplasm), EC 3.6.3.24
   ATP [cytosol] + H2O [cytosol] + Nickel [periplasm] => ADP [cytosol] + H+ [cytosol] + Nickel [cytosol] + Phosphate [cytosol]
   Genes: W296_S350_k141_139_19

8. O2 transport via diffusion (periplasm)
   O2 [periplasm] <=> O2 [cytosol]
   Genes: none (spontaneous)

9. Selenite transport via diffusion, cytosol
   Selenite [extracellular space] <=> Selenite [cytosol]

10. Selenatenate transport via ABC system (periplasm)
   ATP [cytosol] + H2O [cytosol] + Selenate [periplasm] => ADP [cytosol] + H+ [cytosol] + Phosphate [cytosol] + Selenate [cytosol]
   Genes: W296_S350_k141_32_330 or W296_S350_k141_43_195

11. Selenate reductase
   Menaquinol 8 + Selenate => H2O + Menaquinone 8 + Selenite  (cytosol)
   Genes: W296_S350_k141_48_166 or W296_S350_k141_48_79

12. Thiosulfate transport via ABC system (periplasm), EC 3.6.3.25
   ATP [cytosol] + H2O [cytosol] + Thiosulfate [periplasm] => ADP [cytosol] + H+ [cytosol] + Phosphate [cytosol] + Thiosulfate [cytosol]
   Genes: W296_S350_k141_114_86 or W296_S350_k141_32_330

13. Cuprous Oxidase (Cu+1), EC 1.16.3
   4 Cu+ + 4 H+ + O2 => 4 Copper + 2 H2O  (periplasm)

Genes: W296_S350_k141_50_9, W296_S350_k141_139_19, W296_S350_k141_48_166, W296_S350_k141_48_79, W296_S350_k141_32_330, W296_S350_k141_43_195, W296_S350_k141_114_86